One subsystem of SRR9221974.asm1 (Gibbons-Lab/2021_microbiome_course_data), a genome-scale metabolic model of an organism or community that the file does not name: 5 reactions and 4 genes.
The model file names no subsystems; reactions are grouped by the subsystem or pathway that their identifiers have in BiGG, VMH, KEGG or MetaCyc, so a group may be only a fragment of its pathway.

1. Geranylgeranyltranstransferase, EC 2.5.1.81
   Geranylgeranyl diphosphate + Isopentenyl diphosphate -> All trans Pentaprenyl diphosphate + Diphosphate  (cytosol)
   Genes: k79_123_77 or k79_15_91 or k79_47_40
   Rhea 25694, 25695; KEGG R07475; MetaNetX MNXR100137

2. Trans pentaprenyltranstransferase, EC 2.5.1.-
   Isopentenyl diphosphate + All trans Pentaprenyl diphosphate -> All trans Hexaprenyl diphosphate + Diphosphate  (cytosol)
   Genes: k79_123_77 or k79_47_40
   Rhea 22632, 22633; KEGG R05613; MetaNetX MNXR103150

3. Hydroxymethylglutaryl-CoA lyase, EC 4.1.3.4
   Hydroxymethylglutaryl CoA -> Acetoacetate + Acetyl-CoA  (cytosol)
   MetaNetX MNXR100662

4. MECDPDH4E
   2-C-methyl-D-erythritol 2,4-cyclodiphosphate + Reduced ferredoxin + H+ <-> Oxidized ferredoxin + 1-hydroxy-2-methyl-2-(E)-butenyl 4-diphosphate + H2O  (cytosol)
   Genes: k79_84_90

5. 2C-methyl-D-erythritol 2,4 cyclodiphosphate dehydratase
   2-C-methyl-D-erythritol 2,4-cyclodiphosphate + NADPH -> 1-hydroxy-2-methyl-2-(E)-butenyl 4-diphosphate + H2O + NADP+  (cytosol)
   Genes: k79_84_90
   MetaNetX MNXR101451

Subsystem: Terpenoid backbone biosynthesis